A KEGG organism pathway
Organism: Comamonas serinivorans (Prokaryotes > Bacteria > Betaproteobacteria > Comamonas) (part 7 of 8)
Derived from the reference map by orthology, which does not show that the pathway is active here.

[Further reactions]
- Dihydrofolate <=> Folate. Dihydrofolate + NADP+ <=> Folate + NADPH + H+ (R02236, EC 1.5.1.3). Catalysed by dihydrofolate reductase: CCO03_05450.
- L-Methionine <=> Methanethiol. O-Acetyl-L-homoserine + Methanethiol <=> L-Methionine + Acetate (R00651, EC 2.5.1.49). Catalysed by O-acetylhomoserine (thiol)-lyase: CCO03_10990.
- Thiosulfate <=> Sulfite. Thiosulfate + Cyanide ion <=> Sulfite + Thiocyanate (R01931, EC 2.8.1.1). Catalysed by thiosulfate/3-mercaptopyruvate sulfurtransferase: CCO03_07820, CCO03_11415.
- P1,P4-Bis(5'-adenosyl)tetraphosphate <=> ADP. P1,P4-Bis(5'-adenosyl)tetraphosphate + H2O <=> 2 ADP (R00125, EC 3.6.1.41). Catalysed by bis(5'-nucleosyl)-tetraphosphatase (symmetrical): CCO03_11590.
- AMP <=> Adenine. AMP + H2O <=> Adenine + D-Ribose 5-phosphate (R00182, EC 3.2.2.4). Catalysed by AMP nucleosidase: CCO03_03275.
- AMP <=> Adenosine. ATP + Adenosine <=> ADP + AMP (R00185, EC 2.7.1.20). Catalysed by adenosine kinase: CCO03_15735.
- Adenosine <=> Adenine. Adenosine + Orthophosphate <=> Adenine + alpha-D-Ribose 1-phosphate (R01561, EC 2.4.2.1). Catalysed by purine-nucleoside/S-methyl-5'-thioadenosine phosphorylase / adenosine deaminase: CCO03_12770; purine/pyrimidine-nucleoside phosphorylase: CCO03_16220.
- AMP <=> Adenine. AMP + Diphosphate <=> Adenine + 5-Phospho-alpha-D-ribose 1-diphosphate (R00190, EC 2.4.2.7). Catalysed by adenine phosphoribosyltransferase: CCO03_00165.
- ATP <=> 3',5'-Cyclic AMP. ATP <=> 3',5'-Cyclic AMP + Diphosphate (R00089, EC 4.6.1.1). Catalysed by adenylate cyclase: CCO03_00310.
- dATP <=> dADP. dATP + Pyruvate <=> dADP + Phosphoenolpyruvate (R01138, EC 2.7.1.40). Catalysed by pyruvate kinase: CCO03_00970.
- dADP <=> dAMP. ATP + dAMP <=> ADP + dADP (R01547, EC 2.7.4.3). Catalysed by adenylate kinase: CCO03_12220.
- dAMP <=> Deoxyadenosine. dAMP + H2O <=> Deoxyadenosine + Orthophosphate (R02088, EC 3.1.3.5). Catalysed by 5'-nucleotidase: CCO03_07000; 5'/3'-nucleotidase: CCO03_14110.
- Methanesulfonic acid <=> Sulfite. Methanesulfonic acid + Reduced FMN + Oxygen <=> FMN + Sulfite + H2O + Formaldehyde (R10206, EC 1.14.14.34, 1.14.14.5). Catalysed by FMN reductase: CCO03_16115; alkanesulfonate monooxygenase: CCO03_16105.
- Cob(I)yrinate a,c diamide <=> Adenosyl cobyrinate a,c diamide. Cob(I)yrinate a,c diamide + ATP <=> Adenosyl cobyrinate a,c diamide + Triphosphate (R05220, EC 2.5.1.17). Catalysed by cob(I)alamin adenosyltransferase: CCO03_00745; cob(I)alamin adenosyltransferase: CCO03_13210.
- 1-(5'-Phosphoribosyl)-5-amino-4-imidazolecarboxamide <=> 5-Amino-4-imidazolecarboxyamide. 1-(5'-Phosphoribosyl)-5-amino-4-imidazolecarboxamide + Diphosphate <=> 5-Amino-4-imidazolecarboxyamide + 5-Phospho-alpha-D-ribose 1-diphosphate (R04378, EC 2.4.2.7). Catalysed by adenine phosphoribosyltransferase: CCO03_00165.
- IMP <=> GMP. IMP + Ammonia + NADP+ <=> GMP + NADPH + H+ (R01134, EC 1.7.1.7). Catalysed by GMP reductase: CCO03_10690.
- Dimethylallyl diphosphate <=> tRNA containing 6-isopentenyladenosine. Dimethylallyl diphosphate + tRNA adenine <=> Diphosphate + tRNA containing 6-isopentenyladenosine (R01122, EC 2.5.1.75). Catalysed by tRNA dimethylallyltransferase: CCO03_11460.
- 3-Methyl-2-oxobutanoic acid <=> L-Valine. L-Valine + Pyruvate <=> 3-Methyl-2-oxobutanoic acid + L-Alanine (R01215, EC 2.6.1.66). Catalysed by alanine-synthesizing transaminase: CCO03_09140.
- D-Fructose 1-phosphate <=> Glycerone phosphate. D-Fructose 1-phosphate <=> Glycerone phosphate + D-Glyceraldehyde (R02568, EC 4.1.2.13). Catalysed by fructose-bisphosphate aldolase, class I: CCO03_00975.
- D-Mannose <=> D-Mannose 6-phosphate. Protein N(pi)-phospho-L-histidine + D-Mannose <=> Protein histidine + D-Mannose 6-phosphate (R02630, EC 2.7.1.191). Catalysed by mannose PTS system EIIA component: CCO03_01085.
- CTP <=> CMP. CTP + H2O <=> CMP + Diphosphate (R00515, EC 3.6.1.-). Catalysed by nucleoside triphosphate pyrophosphatase: CCO03_10880.
- CMP <=> Cytidine. CMP + H2O <=> Cytidine + Orthophosphate (R00511, EC 3.1.3.5). Catalysed by 5'-nucleotidase: CCO03_07000; 5'/3'-nucleotidase: CCO03_14110.
- Cytidine <=> Cytosine. Cytidine + Orthophosphate <=> Cytosine + alpha-D-Ribose 1-phosphate (R02296, EC 2.4.2.2). Catalysed by purine/pyrimidine-nucleoside phosphorylase: CCO03_16220.
- dCTP <=> dUTP. dCTP + H2O <=> dUTP + Ammonia (R02325, EC 3.5.4.13). Catalysed by dCTP deaminase: CCO03_13365.
- dUDP <=> dUMP. ATP + dUMP <=> ADP + dUDP (R02098, EC 2.7.4.9). Catalysed by dTMP kinase: CCO03_12830.
- D-Lysine <=> 6-Amino-2-oxohexanoate. D-Lysine + 2-Oxo acid <=> 6-Amino-2-oxohexanoate + D-Amino acid (R02851, EC 2.6.1.21). Catalysed by D-alanine transaminase: CCO03_00650.
- L-Serine <=> Dehydroalanine. L-Serine <=> Dehydroalanine + H2O (R00590, EC 4.3.1.17). Catalysed by L-serine dehydratase: CCO03_03185.
- L-Serine <=> 5,10-Methylenetetrahydromethanopterin. L-Serine + 5,6,7,8-Tetrahydromethanopterin <=> 5,10-Methylenetetrahydromethanopterin + Glycine + H2O (R09099, EC 2.1.2.1). Catalysed by glycine hydroxymethyltransferase: glyA.
- N-Acetyl-D-glucosamine <=> N-Acetyl-alpha-D-glucosamine 1-phosphate. N-Acetyl-D-glucosamine + ATP <=> N-Acetyl-alpha-D-glucosamine 1-phosphate + ADP (R08968, EC 2.7.1.162, 2.7.1.-). Catalysed by N-acetylmuramate 1-kinase: CCO03_02360.
- Chitobiose <=> N-Acetyl-D-glucosamine. Chitobiose + H2O <=> 2 N-Acetyl-D-glucosamine (R00022, EC 3.2.1.52). Catalysed by beta-N-acetylhexosaminidase: CCO03_06125.
- Uroporphyrinogen I <=> Coproporphyrinogen I. Uroporphyrinogen I <=> Coproporphyrinogen I + 4 CO2 (R04972, EC 4.1.1.37). Catalysed by uroporphyrinogen decarboxylase: CCO03_18640.
- Protoporphyrin <=> Magnesium protoporphyrin. ATP + Protoporphyrin + Magnesium cation + H2O <=> ADP + Orthophosphate + Magnesium protoporphyrin + 2 H+ (R03877, EC 6.6.1.1). Catalysed by magnesium chelatase subunit I: CCO03_05305.
- Heme <=> Heme O. Heme + H2O + trans,trans-Farnesyl diphosphate <=> Heme O + Diphosphate (R07411, EC 2.5.1.141). Catalysed by heme o synthase: CCO03_05780.
- Heme O <=> Heme A. Heme O + H2O + 2 Acceptor <=> Heme A + 2 Reduced acceptor (R07412, EC 1.17.99.9). Catalysed by heme a synthase: CCO03_05775.
- L-Proline <=> Hydroxyproline. L-Proline + 2-Oxoglutarate + Oxygen <=> Hydroxyproline + Succinate + CO2 (R01252, EC 1.14.11.2). Catalysed by prolyl 4-hydroxylase: CCO03_12095.
- Hydroxyproline <=> L-1-Pyrroline-3-hydroxy-5-carboxylate. Hydroxyproline + NAD+ <=> L-1-Pyrroline-3-hydroxy-5-carboxylate + NADH + H+ (R03291, EC 1.5.1.2). Catalysed by pyrroline-5-carboxylate reductase: CCO03_18515.
- Hydroxyproline <=> L-1-Pyrroline-3-hydroxy-5-carboxylate. Hydroxyproline + NADP+ <=> L-1-Pyrroline-3-hydroxy-5-carboxylate + NADPH + H+ (R03293, EC 1.5.1.2). Catalysed by pyrroline-5-carboxylate reductase: CCO03_18515.
- UMP <=> UTP. UTP + H2O <=> UMP + Diphosphate (R00662, EC 3.6.1.-). Catalysed by nucleoside triphosphate pyrophosphatase: CCO03_10880.
- UMP <=> Uridine. UMP + H2O <=> Uridine + Orthophosphate (R00963, EC 3.1.3.5). Catalysed by 5'-nucleotidase: CCO03_07000; 5'/3'-nucleotidase: CCO03_14110.
- UMP <=> Uracil. UMP + Diphosphate <=> Uracil + 5-Phospho-alpha-D-ribose 1-diphosphate (R00966, EC 2.4.2.9). Catalysed by uracil phosphoribosyltransferase: CCO03_00070; pyrimidine operon attenuation protein / uracil phosphoribosyltransferase: CCO03_07445.
- Riboflavin <=> FMN. FMN + H2O <=> Riboflavin + Orthophosphate (R00548, EC 3.1.3.102, 3.1.3.2). Catalysed by acid phosphatase (class A): CCO03_04570; FMN hydrolase / 5-amino-6-(5-phospho-D-ribitylamino)uracil phosphatase: CCO03_06820.
- Thiamin diphosphate <=> Thiamin monophosphate. Thiamin diphosphate + H2O <=> Thiamin monophosphate + Orthophosphate (R00615, EC 3.6.1.-). Catalysed by ribosome biogenesis GTPase / thiamine phosphate phosphatase: CCO03_14245.
- Thiamin diphosphate <=> Thiamin triphosphate. Thiamin diphosphate + ADP <=> Thiamin triphosphate + AMP (R11319, EC 2.7.4.3). Catalysed by adenylate kinase: CCO03_12220.
- Inositol 1-phosphate <=> myo-Inositol. Inositol 1-phosphate + H2O <=> myo-Inositol + Orthophosphate (R01185, EC 3.1.3.25). Catalysed by myo-inositol-1(or 4)-monophosphatase: CCO03_14455.
- 2-Polyprenyl-6-methoxy-1,4-benzoquinone <=> 2-Polyprenyl-3-methyl-6-methoxy-1,4-benzoquinone. 2-Polyprenyl-6-methoxy-1,4-benzoquinone + S-Adenosyl-L-methionine <=> 2-Polyprenyl-3-methyl-6-methoxy-1,4-benzoquinone + S-Adenosyl-L-homocysteine (R08774). Catalysed by demethylmenaquinone methyltransferase / 2-methoxy-6-polyprenyl-1,4-benzoquinol methylase: CCO03_06970, CCO03_15985.
- 2-Polyprenyl-3-methyl-6-methoxy-1,4-benzoquinone <=> 2-Polyprenyl-3-methyl-5-hydroxy-6-methoxy-1,4-benzoquinone. 2-Polyprenyl-3-methyl-6-methoxy-1,4-benzoquinone + Reduced acceptor + Oxygen <=> 2-Polyprenyl-3-methyl-5-hydroxy-6-methoxy-1,4-benzoquinone + Acceptor + H2O (R08775, EC 1.14.13.-). Catalysed by 3-demethoxyubiquinol 3-hydroxylase: CCO03_17755.
- Links Ubiquinol and Ubiquinone. 2 Ubiquinol + Oxygen + 4 H+ <=> 2 Ubiquinone + 2 H2O + 4 H+ (R11325, EC 7.1.1.7). Catalysed by cytochrome bd ubiquinol oxidase subunit I: CCO03_13270; cytochrome bd ubiquinol oxidase subunit II: CCO03_13275.
- Links Ubiquinol and Ubiquinone. 2 Ubiquinol + Oxygen + 8 H+ <=> 2 Ubiquinone + 2 H2O + 8 H+ (R11335, EC 7.1.1.3). Catalysed by cytochrome o ubiquinol oxidase subunit II: CCO03_12245; cytochrome o ubiquinol oxidase subunit I: CCO03_12240.
- meso-2,6-Diaminoheptanedioate <=> UDP-N-acetylmuramoyl-L-alanyl-gamma-D-glutamyl-meso-2,6-diaminopimelate. ATP + UDP-N-acetylmuramoyl-L-alanyl-D-glutamate + meso-2,6-Diaminoheptanedioate <=> ADP + Orthophosphate + UDP-N-acetylmuramoyl-L-alanyl-gamma-D-glutamyl-meso-2,6-diaminopimelate (R02788, EC 6.3.2.13). Catalysed by UDP-N-acetylmuramoyl-L-alanyl-D-glutamate--2,6-diaminopimelate ligase: CCO03_17570.
- UDP-N-acetylmuramoyl-L-alanyl-gamma-D-glutamyl-meso-2,6-diaminopimelate <=> UDP-N-acetylmuramoyl-L-alanyl-D-glutamyl-6-carboxy-L-lysyl-D-alanyl-D-alanine. ATP + UDP-N-acetylmuramoyl-L-alanyl-gamma-D-glutamyl-meso-2,6-diaminopimelate + D-Alanyl-D-alanine <=> ADP + Orthophosphate + UDP-N-acetylmuramoyl-L-alanyl-D-glutamyl-6-carboxy-L-lysyl-D-alanyl-D-alanine (R04617, EC 6.3.2.10). Catalysed by UDP-N-acetylmuramoyl-tripeptide--D-alanyl-D-alanine ligase: CCO03_17565.
- UDP-N-acetylmuramoyl-L-alanyl-D-glutamyl-6-carboxy-L-lysyl-D-alanyl-D-alanine <=> Undecaprenyl-diphospho-N-acetylmuramoyl-L-alanyl-D-glutamyl-meso-2,6-diaminopimeloyl-D-alanyl-D-alanine. UDP-N-acetylmuramoyl-L-alanyl-D-glutamyl-6-carboxy-L-lysyl-D-alanyl-D-alanine + di-trans,poly-cis-Undecaprenyl phosphate <=> UMP + Undecaprenyl-diphospho-N-acetylmuramoyl-L-alanyl-D-glutamyl-meso-2,6-diaminopimeloyl-D-alanyl-D-alanine (R05630, EC 2.7.8.13). Catalysed by phospho-N-acetylmuramoyl-pentapeptide-transferase: CCO03_17560.
- Undecaprenyl-diphospho-N-acetylmuramoyl-L-alanyl-D-glutamyl-meso-2,6-diaminopimeloyl-D-alanyl-D-alanine <=> Undecaprenyl-diphospho-N-acetylmuramoyl-(N-acetylglucosamine)-L-alanyl-D-glutamyl-meso-2,6-diaminopimeloyl-D-alanyl-D-alanine. Undecaprenyl-diphospho-N-acetylmuramoyl-L-alanyl-D-glutamyl-meso-2,6-diaminopimeloyl-D-alanyl-D-alanine + UDP-N-acetyl-alpha-D-glucosamine <=> Undecaprenyl-diphospho-N-acetylmuramoyl-(N-acetylglucosamine)-L-alanyl-D-glutamyl-meso-2,6-diaminopimeloyl-D-alanyl-D-alanine + UDP (R05032, EC 2.4.1.227). Catalysed by UDP-N-acetylglucosamine--N-acetylmuramyl-(pentapeptide) pyrophosphoryl-undecaprenol N-acetylglucosamine transferase: CCO03_17545.
- D-Glucuronolactone <=> D-Glucarate. D-Glucuronolactone + NAD+ + 2 H2O <=> D-Glucarate + NADH + H+ (R02957, EC 1.2.1.3). Catalysed by aldehyde dehydrogenase (NAD+): CCO03_08310, CCO03_08925.
- O-Succinyl-L-homoserine <=> L-Homocysteine. O-Succinyl-L-homoserine + Hydrogen sulfide <=> L-Homocysteine + Succinate (R01288, EC 2.5.1.-). Catalysed by O-succinylhomoserine sulfhydrylase: CCO03_15110.
- Toluate <=> cis-1,2-Dihydroxy-4-methylcyclohexa-3,5-diene-1-carboxylate. Toluate + Oxygen + NADPH + H+ <=> cis-1,2-Dihydroxy-4-methylcyclohexa-3,5-diene-1-carboxylate + NADP+ (R05291, EC 1.14.12.-). Catalysed by benzoate/toluate 1,2-dioxygenase subunit alpha: CCO03_07055; benzoate/toluate 1,2-dioxygenase subunit beta: CCO03_07060; benzoate/toluate 1,2-dioxygenase reductase component: CCO03_07065.
- cis-1,2-Dihydroxy-4-methylcyclohexa-3,5-diene-1-carboxylate <=> 4-Methylcatechol. cis-1,2-Dihydroxy-4-methylcyclohexa-3,5-diene-1-carboxylate + NADP+ <=> 4-Methylcatechol + CO2 + NADPH + H+ (R05293, EC 1.3.1.67). Catalysed by dihydroxycyclohexadiene carboxylate dehydrogenase: benD.
- Indole-3-acetaldehyde <=> Indole-3-acetate. Indole-3-acetaldehyde + NAD+ + H2O <=> Indole-3-acetate + NADH + H+ (R02678, EC 1.2.1.3). Catalysed by aldehyde dehydrogenase (NAD+): CCO03_08310, CCO03_08925.
- (Indol-3-yl)acetamide <=> Indole-3-acetate. (Indol-3-yl)acetamide + H2O <=> Indole-3-acetate + Ammonia (R03096, EC 3.5.1.4). Catalysed by amidase: CCO03_01805, amiE, CCO03_01950, CCO03_06665.
- 3-Oxoadipyl-CoA <=> 3-Oxoadipate. Succinyl-CoA + 3-Oxoadipate <=> Succinate + 3-Oxoadipyl-CoA (R02990, EC 2.8.3.6). Catalysed by 3-oxoadipate CoA-transferase, alpha subunit: CCO03_05670; 3-oxoadipate CoA-transferase, beta subunit: CCO03_05675.
- Formylanthranilate <=> Anthranilate. Formylanthranilate + H2O <=> Formate + Anthranilate (R00988, EC 3.5.1.9). Catalysed by arylformamidase: CCO03_09260.
- 3-Hydroxyanthranilate <=> Cinnavalininate. 2 3-Hydroxyanthranilate + 4 Oxygen <=> Cinnavalininate + 2 Superoxide + 2 Hydrogen peroxide + 2 H+ (R02670, EC 1.11.1.6). Catalysed by catalase: CCO03_14635.
- Nicotinate D-ribonucleotide <=> Nicotinate. Nicotinate D-ribonucleotide + Diphosphate + ADP + Orthophosphate <=> Nicotinate + 5-Phospho-alpha-D-ribose 1-diphosphate + ATP + H2O + H+ (R01724, EC 6.3.4.21). Catalysed by nicotinate phosphoribosyltransferase: CCO03_09570, CCO03_16380.
- Nicotinate D-ribonucleotide <=> Nicotinate D-ribonucleoside. Nicotinate D-ribonucleotide + H2O <=> Nicotinate D-ribonucleoside + Orthophosphate (R03346, EC 3.1.3.5). Catalysed by 5'-nucleotidase: CCO03_07000; 5'/3'-nucleotidase: CCO03_14110.
- NAD+ <=> NADP+. ATP + NAD+ <=> ADP + NADP+ (R00104, EC 2.7.1.23). Catalysed by NAD+ kinase: CCO03_16420.
- NAD+ <=> Nicotinamide. NAD+ + Histone N6-acetyl-L-lysine + H2O <=> Nicotinamide + Histone-L-lysine + O-Acetyl-ADP-ribose + H+ (R10633, EC 2.3.1.286). Catalysed by NAD-dependent protein deacetylase/lipoamidase: CCO03_08140.
- NAD+ <=> Nicotinamide. NAD+ + Protein N6-acetyl-L-lysine + H2O <=> Nicotinamide + Protein lysine + O-Acetyl-ADP-ribose + H+ (R10634, EC 2.3.1.286). Catalysed by NAD-dependent protein deacetylase/lipoamidase: CCO03_08140.
- dGDP <=> dGTP. dGTP + Pyruvate <=> dGDP + Phosphoenolpyruvate (R01858, EC 2.7.1.40). Catalysed by pyruvate kinase: CCO03_00970.
- dGDP <=> dGMP. ATP + dGMP <=> ADP + dGDP (R02090, EC 2.7.4.8). Catalysed by guanylate kinase: CCO03_13915.
- L-Alanine <=> D-Alanine (R00401, EC 5.1.1.1). Catalysed by alanine racemase: CCO03_19060.
- (1R,6S)-1,6-Dihydroxycyclohexa-2,4-diene-1-carboxylate <=> Benzoate. Benzoate + NADPH + H+ + Oxygen <=> (1R,6S)-1,6-Dihydroxycyclohexa-2,4-diene-1-carboxylate + NADP+ (R05622, EC 1.14.12.10). Catalysed by benzoate/toluate 1,2-dioxygenase subunit alpha: CCO03_07055; benzoate/toluate 1,2-dioxygenase subunit beta: CCO03_07060; benzoate/toluate 1,2-dioxygenase reductase component: CCO03_07065.
- 4-Guanidinobutanamide <=> 4-Guanidinobutanoate. 4-Guanidinobutanamide + H2O <=> 4-Guanidinobutanoate + Ammonia (R03180, EC 3.5.1.4). Catalysed by amidase: CCO03_01805, amiE, CCO03_01950, CCO03_06665.
- D-Arginine <=> 5-Guanidino-2-oxopentanoate. D-Arginine + 2-Oxo acid <=> 5-Guanidino-2-oxopentanoate + D-Amino acid (R02924, EC 2.6.1.21). Catalysed by D-alanine transaminase: CCO03_00650.
- Indole <=> L-Tryptophan. L-Serine + Indole <=> L-Tryptophan + H2O (R00674, EC 4.2.1.20). Catalysed by tryptophan synthase alpha chain: CCO03_03970, CCO03_14320; tryptophan synthase beta chain: CCO03_06675, CCO03_14315.
- Pyridoxal phosphate <=> Pyridoxamine phosphate. Pyridoxamine phosphate + H2O + Oxygen <=> Pyridoxal phosphate + Ammonia + Hydrogen peroxide (R00277, EC 1.4.3.5). Catalysed by pyridoxamine 5'-phosphate oxidase: CCO03_12520.
- Pyridoxamine phosphate <=> Pyridoxamine. ATP + Pyridoxamine <=> ADP + Pyridoxamine phosphate (R02493, EC 2.7.1.35). Catalysed by pyridoxine kinase: CCO03_01445.
- O-Phospho-L-serine <=> L-Cysteine. O-Phospho-L-serine + Hydrogen sulfide <=> L-Cysteine + Orthophosphate (R07274, EC 2.5.1.47). Catalysed by cysteine synthase: CCO03_03525.
- Thiamine <=> 5-(2-Hydroxyethyl)-4-methylthiazole + 4-Amino-5-hydroxymethyl-2-methylpyrimidine. Thiamine + H2O <=> 4-Amino-5-hydroxymethyl-2-methylpyrimidine + 5-(2-Hydroxyethyl)-4-methylthiazole + H+ (R02133, EC 3.5.99.2). Catalysed by thiaminase (transcriptional activator TenA): CCO03_08145, CCO03_16345.
- 4-Amino-5-aminomethyl-2-methylpyrimidine <=> 4-Amino-5-hydroxymethyl-2-methylpyrimidine. 4-Amino-5-aminomethyl-2-methylpyrimidine + H2O <=> 4-Amino-5-hydroxymethyl-2-methylpyrimidine + Ammonia (R09993, EC 3.5.99.2). Catalysed by thiaminase (transcriptional activator TenA): CCO03_08145, CCO03_16345.
- Thymine <=> Thymidine. Thymidine + Orthophosphate <=> Thymine + 2-Deoxy-D-ribose 1-phosphate (R01570, EC 2.4.2.2). Catalysed by purine/pyrimidine-nucleoside phosphorylase: CCO03_16220.
- dTTP <=> dTMP. dTTP + H2O <=> dTMP + Diphosphate (R11323, EC 3.6.1.-). Catalysed by nucleoside triphosphate pyrophosphatase: CCO03_10880.
- Thymidine <=> dTMP. dTMP + H2O <=> Thymidine + Orthophosphate (R01569, EC 3.1.3.5). Catalysed by 5'-nucleotidase: CCO03_07000; 5'/3'-nucleotidase: CCO03_14110.
- Pimeloyl-CoA <=> 6-Carboxyhex-2-enoyl-CoA. Pimeloyl-CoA + NAD+ <=> 6-Carboxyhex-2-enoyl-CoA + NADH + H+ (R05311, EC 1.3.1.62). Catalysed by pimeloyl-CoA dehydrogenase large subunit: CCO03_06170; pimeloyl-CoA dehydrogenase small subunit: CCO03_06165.
- 3-Hydroxypimeloyl-CoA <=> 3-Oxopimeloyl-CoA. 3-Hydroxypimeloyl-CoA + NAD+ <=> 3-Oxopimeloyl-CoA + NADH + H+ (R05305, EC 1.1.1.35). Catalysed by 3-hydroxyacyl-CoA dehydrogenase: CCO03_05490, CCO03_18035.
- 3-Oxopimeloyl-CoA <=> Glutaryl-CoA. 3-Oxopimeloyl-CoA + CoA <=> Glutaryl-CoA + Acetyl-CoA (R05586, EC 2.3.1.16). Catalysed by acetyl-CoA acyltransferase: CCO03_05495, CCO03_06805, CCO03_18025.
- Biotin <=> Biotinyl-5'-AMP. ATP + Biotin <=> Diphosphate + Biotinyl-5'-AMP (R01074, EC 6.3.4.15). Catalysed by BirA family transcriptional regulator, biotin operon repressor / biotin---[acetyl-CoA-carboxylase] ligase: CCO03_19310.
- Biotinyl-5'-AMP <=> Holo-[carboxylase]. Biotinyl-5'-AMP + Apo-[carboxylase] <=> AMP + Holo-[carboxylase] (R05145, EC 6.3.4.15). Catalysed by BirA family transcriptional regulator, biotin operon repressor / biotin---[acetyl-CoA-carboxylase] ligase: CCO03_19310.
- (S)-Ureidoglycolate <=> Urea. (S)-Ureidoglycolate <=> Glyoxylate + Urea (R00776, EC 4.3.2.3). Catalysed by ureidoglycolate lyase: CCO03_14710.
- Urea-1-carboxylate <=> CO2. Urea-1-carboxylate + H2O <=> 2 CO2 + 2 Ammonia (R00005, EC 3.5.1.54). Catalysed by allophanate hydrolase: CCO03_09275.
- Urea <=> HCO3-. Urea + 2 H2O <=> HCO3- + 2 Ammonia (R13420, EC 3.5.1.5). Catalysed by urease subunit alpha: CCO03_00825, CCO03_01790; urease subunit beta: CCO03_00830; urease subunit gamma: CCO03_00840; urease subunit gamma/beta: CCO03_01785.
- HCO3- <=> CO2. HCO3- + H+ <=> CO2 + H2O (R10092, EC 4.2.1.1). Catalysed by carbonic anhydrase: CCO03_18700.
- Tetrahydrobiopterin <=> 4a-Hydroxytetrahydrobiopterin. L-Phenylalanine + Tetrahydrobiopterin + Oxygen <=> L-Tyrosine + 4a-Hydroxytetrahydrobiopterin (R07211, EC 1.14.16.1). Catalysed by phenylalanine-4-hydroxylase: CCO03_05655.
- 4a-Hydroxytetrahydrobiopterin <=> Dihydrobiopterin. 4a-Hydroxytetrahydrobiopterin <=> Dihydrobiopterin + H2O (R04734, EC 4.2.1.96). Catalysed by 4a-hydroxytetrahydrobiopterin dehydratase: CCO03_10240.
- Tetrahydrobiopterin <=> 7,8-Dihydrobiopterin. Tetrahydrobiopterin + NADP+ <=> 7,8-Dihydrobiopterin + NADPH + H+ (R11765, EC 1.5.1.3). Catalysed by dihydrofolate reductase: CCO03_05450.
- L-Ornithine <=> L-Proline. L-Ornithine <=> L-Proline + Ammonia (R00671, EC 4.3.1.12). Catalysed by ornithine cyclodeaminase: CCO03_01685.
- O-Acetyl-L-serine <=> S-Sulfo-L-cysteine. O-Acetyl-L-serine + Thiosulfate <=> S-Sulfo-L-cysteine + Acetate (R03132, EC 2.5.1.144). Catalysed by S-sulfo-L-cysteine synthase (O-acetyl-L-serine-dependent): CCO03_04945.
- Ectoine <=> 5-Hydroxyectoine. Ectoine + 2-Oxoglutarate + Oxygen <=> 5-Hydroxyectoine + Succinate + CO2 (R08050, EC 1.14.11.55). Catalysed by ectoine hydroxylase: CCO03_13305.
- Reduced FMN <=> FMN. Reduced FMN + NADP+ <=> FMN + NADPH + H+ (R05706, EC 1.5.1.38). Catalysed by FMN reductase: CCO03_16115.
- Reduced FMN <=> Dimethylbenzimidazole. Reduced FMN + Oxygen <=> Dimethylbenzimidazole + D-Erythrose 4-phosphate + H2O (R09083, EC 1.13.11.79). Catalysed by 5,6-dimethylbenzimidazole synthase: CCO03_13215.
- 2-Hydroxyhepta-2,4-dienedioate <=> 2,4-Dihydroxyhept-2-enedioate. 2-Hydroxyhepta-2,4-dienedioate + H2O <=> 2,4-Dihydroxyhept-2-enedioate (R06897, EC 4.2.1.-). Catalysed by 2-oxo-hept-3-ene-1,7-dioate hydratase: CCO03_00570.
- 2-Oxohept-3-enedioate <=> 2,4-Dihydroxyhept-2-enedioate. 2-Oxohept-3-enedioate + H2O <=> 2,4-Dihydroxyhept-2-enedioate (R04132, EC 4.2.1.-). Catalysed by 2-oxo-hept-3-ene-1,7-dioate hydratase: CCO03_00570.
- S-(Hydroxymethyl)glutathione <=> S-Formylglutathione. S-(Hydroxymethyl)glutathione + NAD+ <=> S-Formylglutathione + NADH + H+ (R06983, EC 1.1.1.284). Catalysed by S-(hydroxymethyl)glutathione dehydrogenase / alcohol dehydrogenase: CCO03_01400, CCO03_05850, CCO03_14280.
- S-Formylglutathione <=> Formate. S-Formylglutathione + H2O <=> Formate + Glutathione (R00527, EC 3.1.2.12). Catalysed by S-formylglutathione hydrolase: CCO03_04050.
- Molybdoenzyme molybdenum cofactor <=> Guanylyl molybdenum cofactor. Molybdoenzyme molybdenum cofactor + GTP <=> Guanylyl molybdenum cofactor + Diphosphate (R11581, EC 2.7.7.77). Catalysed by molybdenum cofactor guanylyltransferase: CCO03_02465.
- 5-Oxoproline <=> L-Glutamate. ATP + 5-Oxoproline + 2 H2O <=> ADP + Orthophosphate + L-Glutamate (R00251, EC 3.5.2.9). Catalysed by 5-oxoprolinase (ATP-hydrolysing) subunit A: CCO03_13340.
- Propanoate <=> Propanoyl-CoA. ATP + Propanoate + CoA <=> ADP + Orthophosphate + Propanoyl-CoA (R00920, EC 6.2.1.13). Catalysed by acetate---CoA ligase (ADP-forming): CCO03_05900.
- Propanoate <=> Propanoyl-CoA. ATP + Propanoate + CoA <=> AMP + Diphosphate + Propanoyl-CoA (R00925, EC 6.2.1.1, 6.2.1.17). Catalysed by acetyl-CoA synthetase: CCO03_12400, CCO03_15840; propionyl-CoA synthetase: CCO03_00440.
- D-Tagatose 6-phosphate <=> D-Tagatose 1,6-bisphosphate. D-Tagatose 6-phosphate + ATP <=> D-Tagatose 1,6-bisphosphate + ADP (R03236, EC 2.7.1.11). Catalysed by ATP-dependent phosphofructokinase / diphosphate-dependent phosphofructokinase: CCO03_15025.
- myo-Inositol 4-phosphate <=> myo-Inositol. myo-Inositol 4-phosphate + H2O <=> myo-Inositol + Orthophosphate (R01186, EC 3.1.3.25). Catalysed by myo-inositol-1(or 4)-monophosphatase: CCO03_14455.
- 4-Aminobutyraldehyde <=> 4-Aminobutanoate. 4-Aminobutyraldehyde + NADP+ + H2O <=> 4-Aminobutanoate + NADPH + H+ (R01986, EC 1.2.1.3). Catalysed by aldehyde dehydrogenase (NAD+): CCO03_08310, CCO03_08925.
- 4-Aminobutyraldehyde <=> 4-Aminobutanoate. 4-Aminobutyraldehyde + NAD+ + H2O <=> 4-Aminobutanoate + NADH + H+ (R02549, EC 1.2.1.3). Catalysed by aldehyde dehydrogenase (NAD+): CCO03_08310, CCO03_08925.
- 5-Hydroxy-N-formylkynurenine <=> 5-Hydroxykynurenine. 5-Hydroxy-N-formylkynurenine + H2O <=> 5-Hydroxykynurenine + Formate (R04911, EC 3.5.1.9). Catalysed by arylformamidase: CCO03_09260.
- 3,4-Dihydroxymandelaldehyde <=> 3,4-Dihydroxyphenylethyleneglycol. 3,4-Dihydroxyphenylethyleneglycol + NAD+ <=> 3,4-Dihydroxymandelaldehyde + NADH + H+ (R04880, EC 1.1.1.1). Catalysed by S-(hydroxymethyl)glutathione dehydrogenase / alcohol dehydrogenase: CCO03_01400, CCO03_05850, CCO03_14280; alcohol dehydrogenase, propanol-preferring: CCO03_07260.
- Creatinine <=> Creatine. Creatinine + H2O <=> Creatine (R01884, EC 3.5.2.10). Catalysed by creatinine amidohydrolase: CCO03_16275.
- L-Glutamate 5-semialdehyde <=> L-Glutamate. L-Glutamate 5-semialdehyde + NAD+ + H2O <=> L-Glutamate + NADH + H+ (R00245, EC 1.2.1.88). Catalysed by RHH-type transcriptional regulator, proline utilization regulon repressor / proline dehydrogenase / delta 1-pyrroline-5-carboxylate dehydrogenase: putA.
- sn-Glycerol 3-phosphate <=> Glycerone phosphate. sn-Glycerol 3-phosphate + NAD+ <=> Glycerone phosphate + NADH + H+ (R00842, EC 1.1.1.94). Catalysed by glycerol-3-phosphate dehydrogenase (NAD(P)+): CCO03_15350.
- sn-Glycerol 3-phosphate <=> Glycerone phosphate. sn-Glycerol 3-phosphate + NADP+ <=> Glycerone phosphate + NADPH + H+ (R00844, EC 1.1.1.94). Catalysed by glycerol-3-phosphate dehydrogenase (NAD(P)+): CCO03_15350.
- sn-Glycerol 3-phosphate <=> Glycerol. ATP + Glycerol <=> ADP + sn-Glycerol 3-phosphate (R00847, EC 2.7.1.30). Catalysed by glycerol kinase: CCO03_18510.
- sn-Glycerol 3-phosphate <=> Glycerone phosphate. sn-Glycerol 3-phosphate + FAD <=> Glycerone phosphate + FADH2 (R00848, EC 1.1.5.3). Catalysed by glycerol-3-phosphate dehydrogenase: CCO03_18505.
- sn-Glycerol 3-phosphate <=> 1-Acyl-sn-glycerol 3-phosphate. Acyl phosphate + sn-Glycerol 3-phosphate <=> 1-Acyl-sn-glycerol 3-phosphate + Orthophosphate (R12241, EC 2.3.1.275). Catalysed by acyl phosphate:glycerol-3-phosphate acyltransferase: CCO03_03025.
- 1-Organyl-2-lyso-sn-glycero-3-phosphocholine <=> 1-Radyl-2-acyl-sn-glycero-3-phosphocholine. 1-Radyl-2-acyl-sn-glycero-3-phosphocholine + H2O <=> 1-Organyl-2-lyso-sn-glycero-3-phosphocholine + Carboxylate (R07387, EC 3.1.1.4). Catalysed by phospholipase A1/A2: CCO03_09050.
- 1,2-Diacyl-sn-glycerol <=> Phosphatidate. ATP + 1,2-Diacyl-sn-glycerol <=> ADP + Phosphatidate (R02240, EC 2.7.1.107). Catalysed by diacylglycerol kinase (ATP): CCO03_12735.
- CDP-diacylglycerol <=> Phosphatidylglycerophosphate. CDP-diacylglycerol + sn-Glycerol 3-phosphate <=> CMP + Phosphatidylglycerophosphate (R01801, EC 2.7.8.5). Catalysed by CDP-diacylglycerol---glycerol-3-phosphate 3-phosphatidyltransferase: CCO03_13255.
- Phosphatidylglycerophosphate <=> Phosphatidylglycerol. Phosphatidylglycerophosphate + H2O <=> Phosphatidylglycerol + Orthophosphate (R02029, EC 3.1.3.27). Catalysed by phosphatidylglycerophosphatase A: CCO03_00130.
- Cardiolipin <=> Phosphatidylglycerol. 2 Phosphatidylglycerol <=> Cardiolipin + Glycerol (R07390, EC 2.7.8.-). Catalysed by cardiolipin synthase A/B: CCO03_06940, CCO03_15140.
- Cardiolipin <=> Phosphatidylglycerol. Phosphatidylglycerol + Phosphatidylethanolamine <=> Cardiolipin + Ethanolamine (R11062, EC 2.7.8.-). Catalysed by cardiolipin synthase C: CCO03_13090, CCO03_18650.
- D-Glucose 6-phosphate <=> D-Fructose 6-phosphate (R00771, EC 5.3.1.9). Catalysed by glucose-6-phosphate isomerase: CCO03_17505.
- D-Ornithine <=> 5-Amino-2-oxopentanoic acid. D-Ornithine + 2-Oxo acid <=> 5-Amino-2-oxopentanoic acid + D-Amino acid (R02459, EC 2.6.1.21). Catalysed by D-alanine transaminase: CCO03_00650.
- Glutathione <=> Cys-Gly. Glutathione + H2O <=> Cys-Gly + L-Glutamate (R00494, EC 3.4.19.13). Catalysed by gamma-glutamyltranspeptidase / glutathione hydrolase: CCO03_11125, CCO03_12765.
- Cys-Gly <=> Glycine + L-Cysteine. Cys-Gly + H2O <=> L-Cysteine + Glycine (R00899, EC 3.4.11.1, 3.4.11.2). Catalysed by leucyl aminopeptidase: CCO03_12800; aminopeptidase N: CCO03_14945.
- Glutathione <=> (5-L-Glutamyl)-L-amino acid. Glutathione + L-Amino acid <=> Cys-Gly + (5-L-Glutamyl)-L-amino acid (R01262, EC 2.3.2.2). Catalysed by gamma-glutamyltranspeptidase / glutathione hydrolase: CCO03_11125, CCO03_12765.

This pathway is Metabolic pathways - Comamonas serinivorans.
KEGG pathway cser01100
